Reactions with no subsystem in Salmonella enterica subsp enterica serovar Enteritidis str CVM 81 2490
Subsystem of AGORA2 Salmonella enterica subsp enterica serovar Enteritidis str CVM 81 2490, a genome-scale metabolic model of Salmonella enterica subsp enterica serovar Enteritidis str CVM 81 2490, version 2.01. It holds 31 reactions and 17 genes.

1. ATP synthase (four protons for one ATP), periplasmatic (ATPS4pp)
   ADP [cytosol] + 4 H+ [periplasm] + phosphate [cytosol] -> ATP [cytosol] + H2O [cytosol] + 3 H+ [cytosol]

2. cytochrome oxidase bd (ubiquinol-8: 2 protons), periplasmatic (CYTBDpp)
   2 H+ [cytosol] + 0.5 O2 [cytosol] + Ubiquinol-8 [cytosol] -> H2O [cytosol] + 2 H+ [periplasm] + Ubiquinone-8 [cytosol]

3. formate dehydrogenase (quinone-8: 2 protons), periplasmatic (FDH2pp)
   Formate [cytosol] + 3 H+ [cytosol] + Ubiquinone-8 [cytosol] -> CO2 [cytosol] + 2 H+ [periplasm] + Ubiquinol-8 [cytosol]

4. frdo (FRDO), EC 1.18.1.2
   Reduced ferredoxin + NADP+ -> Oxidized ferredoxin + H+ + NADPH  (cytosol)
   Genes: SEEE2490_RS43540

5. hydrogenase (ubiquinone-8: 2 protons), periplasmatic (HYD1pp)
   Hydrogen [cytosol] + 2 H+ [cytosol] + Ubiquinone-8 [cytosol] -> 2 H+ [periplasm] + Ubiquinol-8 [cytosol]

6. NADH dehydrogenase (ubiquinone-8 ) (NADH5), EC 1.6.5.3
   H+ + NADH + Ubiquinone-8 -> NAD+ + Ubiquinol-8  (cytosol)
   Genes: SEEE2490_RS28175

7. NADH dehydrogenase (ubiquinone-8 & 3.5 protons), periplasmatic (NADH6pp)
   4.5 H+ [cytosol] + NADH [cytosol] + Ubiquinone-8 [cytosol] -> 3.5 H+ [periplasm] + NAD+ [cytosol] + Ubiquinol-8 [cytosol]

8. Nitrate reductase (Ubiquinol-8), periplasmatic (NO3R1pp)
   2 H+ [cytosol] + Nitrate [cytosol] + Ubiquinol-8 [cytosol] -> H2O [cytosol] + 2 H+ [periplasm] + Nitrite [cytosol] + Ubiquinone-8 [cytosol]

9. nitrite Reductase (NADH) (NTRIR2x), EC 1.7.1.15
   5 H+ + 3 NADH + Nitrite -> 2 H2O + 3 NAD+ + Ammonium  (cytosol)
   Genes: 925131.3.3869_51.peg

10. Nitrite reductase (NADP) (NTRIR2y), EC 1.7.1.4
   5 H+ + 3 NADPH + Nitrite -> 2 H2O + 3 NADP+ + Ammonium  (cytosol)
   Genes: 925131.3.3869_51.peg

11. Cytochrome c nitrite reductase (NTRIR5), EC 1.7.2.2
   6 Ferricytochrome c + 2 H2O + Ammonium <-> 6 Ferrocytochrome C + 8 H+ + Nitrite  (cytosol)
   Genes: SEEE2490_RS29380

12. Respiratory nitrate reductase, periplasmic (Ubiquinol), periplasmatic (NO3rPuqpp)
   Nitrate [periplasm] + Ubiquinol-8 [cytosol] -> H2O [periplasm] + Nitrite [periplasm] + Ubiquinone-8 [cytosol]

13. Ammonia-forming cytochrome c nitrite reductase, periplasmic (Menaquinol), periplasmatic (NO2rPmqpp)
   2 H+ [periplasm] + 3 Menaquinol 8 [cytosol] + Nitrite [periplasm] -> 2 H2O [periplasm] + 3 Menaquinone 8 [cytosol] + Ammonium [periplasm]

14. Hydrogenase (menaquinone8: 2 protons), periplasmatic (HYD2pp)
   Hydrogen [cytosol] + 2 H+ [cytosol] + Menaquinone 8 [cytosol] -> 2 H+ [periplasm] + Menaquinol 8 [cytosol]

15. Cytochrome oxidase, proton pump (Menaquinol), periplasmatic (CYOmqpp)
   4 H+ [cytosol] + Menaquinol 8 [cytosol] + 0.5 O2 [cytosol] -> H2O [cytosol] + 4 H+ [periplasm] + Menaquinone 8 [cytosol]

16. NADH dehydrogenase (menaquinone-8 & 0 protons) (NADH10), EC 1.6.5.3
   H+ + Menaquinone 8 + NADH -> Menaquinol 8 + NAD+  (cytosol)
   Genes: SEEE2490_RS28175

17. cytochrome oxidase bd (menaquinol-8: 2 protons), periplasmatic (CYTBD2pp)
   2 H+ [cytosol] + Menaquinol 8 [cytosol] + 0.5 O2 [cytosol] -> H2O [cytosol] + 2 H+ [periplasm] + Menaquinone 8 [cytosol]

18. bio1
   0.0030965 10-Formyltetrahydrofolate + 0.0030965 2-Demethylmenaquinone 8 + 0.0030965 5-Methyltetrahydrofolate + 0.0030965 acyl carrier protein + 0.025011 Peptidoglycan polymer (n subunits) + 0.0030965 Adenosylcobalamin + 0.42793 L-alanine + 0.0030965 S-Adenosyl-L-methionine + 0.2467 L-arginine + 0.20083 L-asparagine + 0.20083 L-aspartate + 40.1102 ATP + 0.0030965 calcium(2+) + 0.0030965 Chloride + 0.010648 cardiolipin (tetraoctadecanoyl, n-C18:0) + 0.010648 cardiolipin (14-methyl-hexadecanoyl, anteiso-C17) + 0.010648 cardiolipin (15-methyl-hexadecanoyl, iso-C17) + 0.0030965 CoA + 0.0030965 Co2+ + 0.025011 core oligosaccharide lipid A + 0.084104 CTP + 0.0030965 Cu2+ + 0.076147 L-cysteine + 0.015348 dATP + 0.016693 dCTP + 0.016693 dGTP + DNA replication + 0.02504 dTDP-L-rhamnose + 0.015348 dTTP + 0.0030965 FAD + 0.0030965 Fe2+ + 0.0030965 Fe3+ + 0.21909 L-glutamine + 0.21909 L-glutamate + 0.50987 Glycine + 0.0030965 Reduced glutathione + 0.13541 GTP + 35.5403 H2O + 0.079264 L-histidine + 0.2418 L-isoleucine + 0.0030965 potassium + 0.02504 KDO(2)-lipid IV(A) with laurate + 0.37539 L-leucine + 0.28544 L-lysine + 0.1278 L-methionine + 0.0030965 magnesium + 0.0030965 Mn2+ + 0.0030965 Menaquinone 8 + 0.0030965 NAD+ + 0.0030965 NADP+ + 0.010648 phosphatidylethanolamine (dioctadecanoyl, n-C18:0) + 0.010648 Phosphatidylethanolamine (14-methyl-hexadecanoyl, anteiso-C17) + 0.010648 Phosphatidylethanolamine (15-methyl-hexadecanoyl, iso-C17) + 0.010648 Phosphatidylglycerol (dioctadecanoyl, n-C18:0) + 0.010648 Phosphatidylglycerol (14-methyl-hexadecanoyl, anteiso-C17) + 0.010648 Phosphatidylglycerol (15-methyl-hexadecanoyl, iso-C17) + 0.15452 L-phenylalanine + 0.0030965 Protoheme + 0.18435 L-proline + Protein biosynthesis + 0.0030965 Putrescine + 0.0030965 Pyridoxal 5-phosphate + 0.0030965 Ubiquinone-8 + 0.0030965 Riboflavin + RNA transcription + 0.17946 L-serine + 0.0030965 Siroheme + 0.0030965 sulfate + 0.0030965 Spermidine + 0.0030965 5,6,7,8-Tetrahydrofolate + 0.0030965 Thiamine diphosphate + 0.21107 L-threonine + 0.047202 L-tryptophan + 0.12068 L-tyrosine + 0.025011 Undecaprenyl diphosphate + 0.090832 UTP + 0.35223 L-valine + 0.0030965 Zinc -> 0.025011 Peptidoglycan polymer (n-1 subunits) + 40 ADP + 0.0030965 apoprotein + Produced biomass + 0.0030965 Cobinamide + 0.0030965 5,6-Dimethylbenzimidazole + 40 H+ + 39.9969 phosphate + 0.4846 Diphosphate  (cytosol)

19. Dimethyl sulfoxide reductase (Menaquinol 8) (DMSOR1), EC 1.8.5.3
   Dimethyl sulfoxide + Menaquinol 8 -> Dimethyl sulfide + H2O + Menaquinone 8  (cytosol)
   Genes: (SEEE2490_RS39480 or SEEE2490_RS35015) and (SEEE2490_RS29535 or SEEE2490_RS39485) and (SEEE2490_RS29540 or SEEE2490_RS39490 or SEEE2490_RS35025)

20. Dimethyl sulfoxide reductase (Menaquinol), periplasmatic (DMSORmqpp)
   Dimethyl sulfoxide [periplasm] + Menaquinol 8 [cytosol] -> Dimethyl sulfide [periplasm] + H2O [periplasm] + Menaquinone 8 [cytosol]

21. Nitrate reductase (Menaquinol-8), periplasmatic (NO3R2pp)
   2 H+ [cytosol] + Menaquinol 8 [cytosol] + Nitrate [cytosol] -> H2O [cytosol] + 2 H+ [periplasm] + Menaquinone 8 [cytosol] + Nitrite [cytosol]

22. Respiratory nitrate reductase, periplasmic (Menaquinol), periplasmatic (NO3rPmqpp)
   Menaquinol 8 [cytosol] + Nitrate [periplasm] -> H2O [periplasm] + Menaquinone 8 [cytosol] + Nitrite [periplasm]

23. Ammonia-forming cytochrome c nitrite reductase, periplasmic (Ubiquinol), periplasmatic (NO2rPuqpp)
   2 H+ [periplasm] + Nitrite [periplasm] + 3 Ubiquinol-8 [cytosol] -> 2 H2O [periplasm] + Ammonium [periplasm] + 3 Ubiquinone-8 [cytosol]

24. Trimethylamine N-oxide reductase (menaquinol 8) (TMAOR1), EC 1.6.6.9
   H+ + Menaquinol 8 + Trimethylamine N-oxide -> H2O + Menaquinone 8 + trimethylamine  (cytosol)
   Genes: (SEEE2490_RS29540 or SEEE2490_RS39490 or SEEE2490_RS35025) and (SEEE2490_RS29535 or SEEE2490_RS39485) and (SEEE2490_RS35015 or SEEE2490_RS39480)

25. Trimethylamine N-oxide reductase menaquinol 8 (extracellular) irreversible, periplasmatic (TMAOR1epp)
   H+ [periplasm] + Menaquinol 8 [cytosol] + Trimethylamine N-oxide [periplasm] -> H2O [periplasm] + Menaquinone 8 [cytosol] + trimethylamine [periplasm]

26. Trimethylamine N-oxide reductase demethylmenaquinol 8 (extracellular), periplasmatic (TMAOR2epp)
   2-Demethylmenaquinol 8 [cytosol] + H+ [periplasm] + Trimethylamine N-oxide [periplasm] <-> 2-Demethylmenaquinone 8 [cytosol] + H2O [periplasm] + trimethylamine [periplasm]

27. Hydrogenase (Demethylmenaquinone-8: 2 protons) (HYD3), EC 1.12.99.6
   2-Demethylmenaquinone 8 + Hydrogen -> 2-Demethylmenaquinol 8  (cytosol)
   Genes: (SEEE2490_RS36845 or SEEE2490_RS25975 or SEEE2490_RS45550) and (SEEE2490_RS36840 or SEEE2490_RS45535 or SEEE2490_RS25980)

28. Dimethyl sulfoxide reductase (Demethylmenaquinol 8) (DMSOR2), EC 1.8.5.3
   2-Demethylmenaquinol 8 + Dimethyl sulfoxide -> 2-Demethylmenaquinone 8 + Dimethyl sulfide + H2O  (cytosol)
   Genes: (SEEE2490_RS35025 or SEEE2490_RS39490 or SEEE2490_RS29540) and (SEEE2490_RS39485 or SEEE2490_RS29535) and (SEEE2490_RS35015 or SEEE2490_RS39480)

29. NADH dehydrogenase (demethylmenaquinone-8 & 0 protons) (NADH9), EC 1.6.5.3
   2-Demethylmenaquinone 8 + H+ + NADH -> 2-Demethylmenaquinol 8 + NAD+  (cytosol)
   Genes: SEEE2490_RS28175

30. Dimethyl sulfoxide reductase (2-demethylmenaquinone), periplasmatic (DMSORdmqpp)
   2-Demethylmenaquinol 8 [cytosol] + Dimethyl sulfoxide [periplasm] -> 2-Demethylmenaquinone 8 [cytosol] + Dimethyl sulfide [periplasm] + H2O [periplasm]

31. Trimethylamine N-oxide reductase (demethylmenaquinol 8) (TMAOR2), EC 1.6.6.9
   2-Demethylmenaquinol 8 + H+ + Trimethylamine N-oxide -> 2-Demethylmenaquinone 8 + H2O + trimethylamine  (cytosol)
   Genes: (SEEE2490_RS29540 or SEEE2490_RS39490 or SEEE2490_RS35025) and (SEEE2490_RS39485 or SEEE2490_RS29535) and (SEEE2490_RS39480 or SEEE2490_RS35015)